iAB965 (AJBones/PhD-Models): Unassigned
Organism: an organism or community that the file does not name
10 reactions and 25 genes.

1. N/A
   N/A + H+ + NADPH <-> N/A + NADP+  (cytoplasm)
   Genes: gp_Cbei___THREE____FIVE____ONE____TWO__ or gp_Cbei___THREE____SEVEN____TWO____FOUR__

2. N/A
   4-Hydroxybutanoic acid + Acetyl-CoA -> 4-Hydroxybutyryl-CoA + Acetate  (cytoplasm)
   Genes: gp_Cbei___TWO____ONE____ZERO____THREE__

3. amidase
   Anandamide + H2O -> (5Z,8Z,11Z,14Z)-Icosatetraenoic acid + Ethanolamine  (cytoplasm)
   Genes: gp_Cbei___TWO____ONE____TWO____EIGHT__

4. chloramphenicol acetyltransferase
   Acetyl-CoA + Chloramphenicol <-> Chloramphenicol 3-acetate + CoA  (cytoplasm)
   Genes: gp_Cbei___THREE____FIVE____ONE____FIVE__ or gp_Cbei___THREE____TWO____ONE____SEVEN__ or gp_Cbei___TWO____TWO____NINE____FIVE__

5. diguanylate cyclase
   2 GTP <-> 3,5-Cyclic diGMP + 2 Diphosphate  (cytoplasm)
   Genes: gp_Cbei___ONE____ZERO____EIGHT____SEVEN__ or gp_Cbei___THREE____THREE____ONE____FOUR__ or gp_Cbei___THREE____ZERO____SEVEN____SIX__ or gp_Cbei___ZERO____SIX____FIVE____FOUR__ or gp_Cbei___TWO____NINE____THREE____THREE__ or gp_Cbei___TWO____NINE____ZERO____ZERO__ or gp_Cbei___FOUR____EIGHT____ZERO____EIGHT__ or gp_Cbei___FOUR____SEVEN____ZERO____ONE__ or gp_Cbei___FOUR____SIX____ONE____SEVEN__ or gp_Cbei___FOUR____TWO____THREE____EIGHT__ or gp_Cbei___FOUR____ONE____SIX____FIVE__ or gp_Cbei___ONE____SEVEN____SIX____NINE__ or gp_Cbei___THREE____SEVEN____ZERO____SEVEN__

6. N/A
   N/A + H2O -> N/A + D-Glucose  (cytoplasm)
   Genes: gp_Cbei___FOUR____FIVE____SIX____SIX__ or gp_Cbei___ONE____FOUR____SEVEN____SEVEN__ or gp_Cbei___THREE____EIGHT____ONE____FOUR__

7. N/A
   H2O + Linamarin <-> Acetone cyanohydrin + D-Glucose  (cytoplasm)
   Genes: gp_Cbei___FOUR____FIVE____SIX____SIX__ or gp_Cbei___ONE____FOUR____SEVEN____SEVEN__ or gp_Cbei___THREE____EIGHT____ONE____FOUR__

8. N/A
   H2O + N/A <-> (2S)-2-amino-3-oxo-4-phosphonooxybutanoate + D-Glucose  (cytoplasm)
   Genes: gp_Cbei___FOUR____FIVE____SIX____SIX__ or gp_Cbei___ONE____FOUR____SEVEN____SEVEN__ or gp_Cbei___THREE____EIGHT____ONE____FOUR__

9. Epi-inositol hydrolase
   D-2,3-Diketo 4-deoxy-epi-inositol + H2O <-> 2-Deoxy-5-keto-D-gluconic acid + 2 H+  (cytoplasm)
   Genes: gp_Cbei___FOUR____FIVE____FOUR____EIGHT__

10. 2-phosphosulfolactate phosphatase
   H2O + N/A -> Phosphate + (S)-3-Sulfolactate  (cytoplasm)
   Genes: gp_Cbei___ZERO____ZERO____FOUR____ZERO__

Genes: gp_Cbei___THREE____FIVE____ONE____TWO__, gp_Cbei___THREE____SEVEN____TWO____FOUR__, gp_Cbei___TWO____ONE____ZERO____THREE__, gp_Cbei___TWO____ONE____TWO____EIGHT__, gp_Cbei___THREE____FIVE____ONE____FIVE__, gp_Cbei___THREE____TWO____ONE____SEVEN__, gp_Cbei___TWO____TWO____NINE____FIVE__, gp_Cbei___ONE____ZERO____EIGHT____SEVEN__, gp_Cbei___THREE____THREE____ONE____FOUR__, gp_Cbei___THREE____ZERO____SEVEN____SIX__, gp_Cbei___ZERO____SIX____FIVE____FOUR__, gp_Cbei___TWO____NINE____THREE____THREE__, gp_Cbei___TWO____NINE____ZERO____ZERO__, gp_Cbei___FOUR____EIGHT____ZERO____EIGHT__, gp_Cbei___FOUR____SEVEN____ZERO____ONE__, gp_Cbei___FOUR____SIX____ONE____SEVEN__, gp_Cbei___FOUR____TWO____THREE____EIGHT__, gp_Cbei___FOUR____ONE____SIX____FIVE__, gp_Cbei___ONE____SEVEN____SIX____NINE__, gp_Cbei___THREE____SEVEN____ZERO____SEVEN__, gp_Cbei___FOUR____FIVE____SIX____SIX__, gp_Cbei___ONE____FOUR____SEVEN____SEVEN__, gp_Cbei___THREE____EIGHT____ONE____FOUR__, gp_Cbei___FOUR____FIVE____FOUR____EIGHT__, gp_Cbei___ZERO____ZERO____FOUR____ZERO__